One subsystem of AGORA 1.03 Bifidobacterium longum NCC2705, a genome-scale metabolic model of Bifidobacterium longum NCC2705: 11 reactions and 17 genes.

1. Carbamoyl-Phosphate Synthase (Glutamine-Hydrolysing), EC 6.3.5.5
   2 ATP + L-glutamine + H2O + Bicarbonate → 2 ADP + Carbamoyl phosphate + L-glutamate(1-) + 2 H+ + phosphate  (cytosol)
   Genes: 206672.9.peg.73 and 206672.9.peg.74

2. aspartate carbamoyltransferase, EC 2.1.3.2
   L-aspartate(1-) + Carbamoyl phosphate → N-Carbamoyl-L-aspartate + H+ + phosphate  (cytosol)
   Genes: 206672.9.peg.495

3. Dihydroorotase, EC 3.5.2.3
   (S)-dihydroorotate + H2O ⇌ N-Carbamoyl-L-aspartate + H+  (cytosol)
   Genes: 206672.9.peg.493

4. CTP Synthase (Glutamine), EC 6.3.4.2
   ATP + L-glutamine + H2O + UTP → ADP + CTP + L-glutamate(1-) + 2 H+ + phosphate  (cytosol)
   Genes: 206672.9.peg.568

5. dihydoorotic acid dehydrogenase (quinone8)
   (S)-dihydroorotate + Ubiquinone-8 → Orotate + Ubiquinol-8  (cytosol)
   Genes: 206672.9.peg.1552 or (206672.9.peg.490 and 206672.9.peg.491) or 206672.9.peg.929

6. Orotidine-5-phosphate pyrophosphate phosphoribosyltransferase
   Orotate + 5-Phospho-alpha-D-ribose 1-diphosphate → Orotidine 5-phosphate + Diphosphate  (cytosol)
   Genes: 206672.9.peg.489

7. Orotidine-5-Phosphate Decarboxylase, EC 4.1.1.23
   H+ + Orotidine 5-phosphate → CO2 + UMP  (cytosol)
   Genes: 206672.9.peg.492 or 206672.9.peg.75

8. dihydroorotic acid (menaquinone-8)
   (S)-dihydroorotate + Menaquinone 8 → Menaquinol 8 + Orotate  (cytosol)
   Genes: 206672.9.peg.490 and 206672.9.peg.491

9. Fumarate dependent DHORD, EC 1.3.98.1
   (S)-dihydroorotate + Fumarate → Orotate + Succinate  (cytosol)
   Genes: 206672.9.peg.1552 or 206672.9.peg.929

10. (S)-Dihydroorotateoxygen oxidoreductase, EC 1.3.99.11
   (S)-dihydroorotate + O2 → Hydrogen peroxide + Orotate  (cytosol)
   Genes: 206672.9.peg.1552 or (206672.9.peg.490 and 206672.9.peg.491) or 206672.9.peg.929

11. yUMP synthetase
   alpha-D-Ribose 5-phosphate + uracil ⇌ H2O + Pseudouridine 5-phosphate  (cytosol)
   Genes: (206672.9.peg.133 and 206672.9.peg.434 and 206672.9.peg.886) or (206672.9.peg.1663 and 206672.9.peg.1673)

Genes: 206672.9.peg.495, 206672.9.peg.73, 206672.9.peg.74, 206672.9.peg.568, 206672.9.peg.1552, 206672.9.peg.490, 206672.9.peg.491, 206672.9.peg.929, 206672.9.peg.493, 206672.9.peg.492, 206672.9.peg.75, 206672.9.peg.489, 206672.9.peg.133, 206672.9.peg.434, 206672.9.peg.886, 206672.9.peg.1663, 206672.9.peg.1673

Subsystem: Pyrimidine synthesis